A KEGG organism pathway
Organism: Bacillus cereus FT9 (Prokaryotes > Bacteria > Bacilli > Bacillus)
Derived from the reference map by orthology, which does not show that the pathway is active here.

[Reaction sequence 1]
1) L-Glutamate => 4-Aminobutanoate. L-Glutamate <=> 4-Aminobutanoate + CO2 (R00261, EC 4.1.1.15). Catalysed by glutamate decarboxylase: BcrFT9_02099.
2) 4-Aminobutanoate <=> Succinate semialdehyde. 4-Aminobutanoate + 2-Oxoglutarate <=> Succinate semialdehyde + L-Glutamate (R01648, EC 2.6.1.19). Catalysed by 4-aminobutyrate aminotransferase / (S)-3-amino-2-methylpropionate transaminase / 5-aminovalerate transaminase: BcrFT9_00327.
3) Succinate semialdehyde => Succinate. Succinate semialdehyde + NAD+ + H2O <=> Succinate + NADH + H+ (R00713, EC 1.2.1.16). Catalysed by succinate-semialdehyde dehydrogenase / glutarate-semialdehyde dehydrogenase: BcrFT9_00328. Alternatively: Succinate semialdehyde + NADP+ + H2O <=> Succinate + NADPH + H+ (R00714, EC 1.2.1.16, 1.2.1.79). Catalysed by succinate-semialdehyde dehydrogenase / glutarate-semialdehyde dehydrogenase: BcrFT9_00328.

[Further reactions]
* L-Glutamate <=> Ammonia + 2-Oxoglutarate. L-Glutamate + NAD+ + H2O <=> 2-Oxoglutarate + Ammonia + NADH + H+ (R00243, EC 1.4.1.2). Catalysed by glutamate dehydrogenase: BcrFT9_01270.
* L-Glutamate <=> Ammonia + 2-Oxoglutarate. L-Glutamate + NADP+ + H2O <=> 2-Oxoglutarate + Ammonia + NADPH + H+ (R00248, EC 1.4.1.13). Catalysed by glutamate synthase (NADPH) large chain: BcrFT9_00487.
* L-Glutamine + 2-Oxoglutarate => L-Glutamate. 2 L-Glutamate + NADP+ <=> L-Glutamine + 2-Oxoglutarate + NADPH + H+ (R00114, EC 1.4.1.13). Catalysed by glutamate synthase (NADPH) large chain: BcrFT9_00487.
* L-Glutamate => L-Glutamine. ATP + L-Glutamate + Ammonia <=> ADP + Orthophosphate + L-Glutamine (R00253, EC 6.3.1.2). Catalysed by glutamine synthetase: BcrFT9_02841.
* L-Glutamine => Ammonia + L-Glutamate. L-Glutamine + H2O <=> L-Glutamate + Ammonia (R00256, EC 3.5.1.2, 6.3.5.5). Catalysed by glutaminase: BcrFT9_00459; carbamoyl-phosphate synthase large subunit: BcrFT9_03009; carbamoyl-phosphate synthase small subunit: BcrFT9_03010; phosphoribosylformylglycinamidine synthase subunit PurQ / glutaminase: BcrFT9_00307.
* L-Glutamine => Carbamoyl phosphate. 2 ATP + L-Glutamine + HCO3- + H2O <=> 2 ADP + Orthophosphate + L-Glutamate + Carbamoyl phosphate (R00575, EC 6.3.5.5). Catalysed by carbamoyl-phosphate synthase large subunit: BcrFT9_03009; carbamoyl-phosphate synthase small subunit: BcrFT9_03010.
* 2-Oxoglutaramate => 2-Oxoglutarate. 2-Oxoglutaramate + H2O <=> 2-Oxoglutarate + Ammonia (R00269, EC 3.5.1.3). Catalysed by omega-amidase: BcrFT9_03148.
* L-Glutamine => D-Glucosamine 6-phosphate. L-Glutamine + D-Fructose 6-phosphate <=> L-Glutamate + D-Glucosamine 6-phosphate (R00768, EC 2.6.1.16). Catalysed by glutamine---fructose-6-phosphate transaminase (isomerizing): BcrFT9_00171.
* L-Glutamine => 5-Phosphoribosylamine. 5-Phosphoribosylamine + Diphosphate + L-Glutamate <=> L-Glutamine + 5-Phospho-alpha-D-ribose 1-diphosphate + H2O (R01072, EC 2.4.2.14). Catalysed by amidophosphoribosyltransferase: BcrFT9_00309.
* Pyruvate => L-Alanine. L-Alanine + NAD+ + H2O <=> Pyruvate + Ammonia + NADH + H+ (R00396, EC 1.4.1.1). Catalysed by alanine dehydrogenase: BcrFT9_03667, BcrFT9_00558.
* 2-Oxosuccinamate => Oxaloacetate. 2-Oxosuccinamate + H2O <=> Oxaloacetate + Ammonia (R00348, EC 3.5.1.3). Catalysed by omega-amidase: BcrFT9_03148.
* L-Aspartate <=> Oxaloacetate. L-Aspartate + 2-Oxoglutarate <=> Oxaloacetate + L-Glutamate (R00355, EC 2.6.1.1). Catalysed by aspartate aminotransferase: BcrFT9_01315.
* L-Aspartate => Oxaloacetate. L-Aspartate + H2O + Oxygen <=> Oxaloacetate + Ammonia + Hydrogen peroxide (R00357, EC 1.4.3.16). Catalysed by L-aspartate oxidase: BcrFT9_03490.
* L-Aspartate => L-Asparagine. ATP + L-Aspartate + Ammonia <=> AMP + Diphosphate + L-Asparagine (R00483, EC 6.3.1.1). Catalysed by aspartate--ammonia ligase: BcrFT9_01482.
* L-Asparagine => L-Aspartate. L-Asparagine + H2O <=> L-Aspartate + Ammonia (R00485, EC 3.5.1.1). Catalysed by L-asparaginase: BcrFT9_01274.
* L-Aspartate => Fumarate. L-Aspartate <=> Fumarate + Ammonia (R00490, EC 4.3.1.1). Catalysed by aspartate ammonia-lyase: BcrFT9_00573.
* L-Aspartate <=> D-Aspartate (R00491, EC 5.1.1.13). Catalysed by aspartate racemase: BcrFT9_02079, BcrFT9_00292.
* L-Aspartate <=> L-Asparagine. ATP + L-Aspartate + L-Glutamine + H2O <=> AMP + Diphosphate + L-Asparagine + L-Glutamate (R00578, EC 6.3.5.4). Catalysed by asparagine synthase (glutamine-hydrolysing): BcrFT9_01440, BcrFT9_01793, BcrFT9_00991.
* L-Aspartate => N6-(1,2-Dicarboxyethyl)-AMP. GTP + IMP + L-Aspartate <=> GDP + Orthophosphate + N6-(1,2-Dicarboxyethyl)-AMP (R01135, EC 6.3.4.4). Catalysed by adenylosuccinate synthase: BcrFT9_04403.
* N6-(1,2-Dicarboxyethyl)-AMP => Fumarate. N6-(1,2-Dicarboxyethyl)-AMP <=> Fumarate + AMP (R01083, EC 4.3.2.2). Catalysed by adenylosuccinate lyase: BcrFT9_00304.
* L-Aspartate => N-Carbamoyl-L-aspartate. Carbamoyl phosphate + L-Aspartate <=> Orthophosphate + N-Carbamoyl-L-aspartate (R01397, EC 2.1.3.2). Catalysed by aspartate carbamoyltransferase catalytic subunit: BcrFT9_03011.
* L-Aspartate => N-(L-Arginino)succinate. ATP + L-Citrulline + L-Aspartate <=> AMP + Diphosphate + N-(L-Arginino)succinate (R01954, EC 6.3.4.5). Catalysed by argininosuccinate synthase: BcrFT9_03672.

This pathway is Alanine, aspartate and glutamate metabolism - Bacillus cereus FT9.
KEGG pathway bcef00250
Class: Metabolism > Amino acid metabolism

[Modules complete in this genome]
* GABA (gamma-Aminobutyrate) shunt (M00027)
